One subsystem of LPlantarum (Anna-cell/mimeco), a genome-scale metabolic model of an organism or community that the file does not name: 19 reactions and 3 genes.

1. Tryptamine:oxygen oxidoreductase(deaminating)(flavin-containing), EC 1.4.3.4, 1.4.3.9
   H2O + O2 + Tryptamine → H2O2 + NH3 + Indoleacetaldehyde  (cytosol)
   Genes: WP_013355372.1 or WP_022638558.1

2. Tyramine:oxygen oxidoreductase(deaminating)(flavin-containing), EC 1.4.3.4, 1.4.3.9
   H2O + O2 + Tyramine → H2O2 + NH3 + 4-Hydroxyphenylacetaldehyde  (cytosol)
   Genes: WP_013355372.1 or WP_022638558.1

3. Aminoacetone:oxygen oxidoreductase(deaminating)(flavin-containing), EC 1.4.3.4, 1.4.3.9
   H2O + O2 + Aminoacetone → H2O2 + NH3 + 2-Oxopropanal  (cytosol)
   Genes: WP_013355372.1 or WP_022638558.1

4. 4-[(1R)-2-Amino-1-hydroxyethyl]-1,2-benzenediol:oxygen oxidoreductase(deaminating)(flavin-containing), EC 1.4.3.4, 1.4.3.9
   H2O + O2 + Arterenol → H2O2 + NH3 + 3,4-Dihydroxymandelaldehyde  (cytosol)
   Genes: WP_013355372.1 or WP_022638558.1

5. Phenethylamine:oxygen oxidoreductase (deaminating), EC 1.4.3.4, 1.4.3.9
   H2O + O2 + Phenethylamine → H2O2 + NH3 + alpha-Tolualdehyde  (cytosol)
   Genes: WP_013355372.1 or WP_022638558.1

6. Phenylacetaldehyde:NAD+ oxidoreductase, EC 1.2.1.39
   H2O + NAD + alpha-Tolualdehyde ⇌ H+ + NADH + PACT  (cytosol)
   Genes: WP_003642338.1

7. 5-Hydroxytryptamine:oxygen oxidoreductase(deaminating)(flavin-containing), EC 1.4.3.4, 1.4.3.9
   H2O + O2 + Serotonin → H2O2 + NH3 + 5-Hydroxyindoleacetaldehyde  (cytosol)
   Genes: WP_013355372.1 or WP_022638558.1

8. 4-[(1R)-1-Hydroxy-2-(methylamino)ethyl]-1,2-benzenediol:oxygen oxidoreductase(deaminating)(flavin-containing), EC 1.4.3.4, 1.4.3.9
   H2O + O2 + L-Adrenaline → H2O2 + Methanamine + 3,4-Dihydroxymandelaldehyde  (cytosol)
   Genes: WP_013355372.1 or WP_022638558.1

9. N-Acetylputrescine:oxygen oxidoreductase(deaminating)(flavin-containing), EC 1.4.3.4, 1.4.3.9
   H2O + O2 + N-Acetylputrescine → H2O2 + NH3 + N4-Acetylaminobutanal  (cytosol)
   Genes: WP_013355372.1 or WP_022638558.1

10. 4-(2-Aminoethyl)-1,2-benzenediol:oxygen oxidoreductase(deaminating)(flavin-containing), EC 1.4.3.4, 1.4.3.9
   H2O + O2 + Dopamine → H2O2 + NH3 + Protocatechuatealdehyde  (cytosol)
   Genes: WP_013355372.1 or WP_022638558.1

11. N-Methylhistamine:oxygen oxidoreductase (deaminating) (copper-containing), EC 1.4.3.4, 1.4.3.9
   H2O + O2 + 3-Methylhistamine → H2O2 + NH3 + Methylimidazoleacetaldehyde  (cytosol)
   Genes: WP_013355372.1 or WP_022638558.1

12. 3-Methoxytyramine:oxygen oxidoreductase (deaminating) (copper-containing), EC 1.4.3.4, 1.4.3.9
   H2O + O2 + 3-Methoxytyramine → H2O2 + NH3 + 3-Methoxy-4-hydroxyphenylacetaldehyde  (cytosol)
   Genes: WP_013355372.1 or WP_022638558.1

13. L-Normetanephrine:oxygen oxidoreductase (deaminating) (copper-containing), EC 1.4.3.4, 1.4.3.9
   H2O + O2 + L-Normetanephrine → H2O2 + NH3 + 3-Methoxy-4-hydroxyphenylglycolaldehyde  (cytosol)
   Genes: WP_013355372.1 or WP_022638558.1

14. L-Metanephrine:oxygen oxidoreductase (deaminating) (flavin-containing), EC 1.4.3.4, 1.4.3.9
   H2O + O2 + L-Metanephrine → H2O2 + Methanamine + 3-Methoxy-4-hydroxyphenylglycolaldehyde  (cytosol)
   Genes: WP_013355372.1 or WP_022638558.1

15. 3-Hydroxykynurenamine:oxygen oxidoreductase(deaminating)(flavin-containing), EC 1.4.3.4, 1.4.3.9
   O2 + 3-Hydroxykynurenamine → H2O2 + NH3 + Quinoline-4,8-diol  (cytosol)
   Genes: WP_013355372.1 or WP_022638558.1

16. 5-Hydroxykynurenamine:oxygen oxidoreductase(deaminating)(flavin-containing), EC 1.4.3.4, 1.4.3.9
   O2 + 5-Hydroxykynurenamine → H2O2 + NH3 + Quinoline-4,6-diol  (cytosol)
   Genes: WP_013355372.1 or WP_022638558.1

17. didemethylcitalopram:oxygen oxidoreductase(deaminating)(flavin-containing), EC 1.4.3.4, 1.4.3.9
   H2O + O2 + Didemethylcitalopram → H2O2 + NH3 + Citalopram aldehyde  (cytosol)
   Genes: WP_013355372.1 or WP_022638558.1

18. Citalopram:oxygen oxidoreductase(deaminating)(flavin-containing), EC 1.4.3.4, 1.4.3.9
   H2O + O2 + Citalopram → H2O2 + Citalopram aldehyde + (CH3)2NH  (cytosol)
   Genes: WP_013355372.1 or WP_022638558.1

19. Demethylcitalopram:oxygen oxidoreductase(deaminating)(flavin-containing), EC 1.4.3.4, 1.4.3.9
   H2O + O2 + Demethylcitalopram → H2O2 + Methanamine + Citalopram aldehyde  (cytosol)
   Genes: WP_013355372.1 or WP_022638558.1

Genes: WP_013355372.1, WP_022638558.1, WP_003642338.1

Subsystem: phenylethylamine degradation I